One subsystem of Published model iJN678, a genome-scale metabolic model of Synechocystis sp. PCC 6803: 1 reaction and 1 gene.
The model file names no subsystems; reactions are grouped by the subsystem or pathway that their identifiers have in BiGG, VMH, KEGG or MetaCyc, so a group may be only a fragment of its pathway.

reaction | equation | compartment | EC | gene rule | PMID
threonine-phosphate decarboxylase | H+ + L-Threonine O-3-phosphate => D-1-Aminopropan-2-ol O-phosphate + CO2 | cytosplasm | - | sll1713 | -

Subsystem: Vitamin B12 metabolism